Lipopolysaccharide biosynthesis in Klebsiella pneumoniae VAKPC254
Subsystem of AGORA2 Klebsiella pneumoniae VAKPC254, a genome-scale metabolic model of Klebsiella pneumoniae VAKPC254, version 2.01. It holds 30 reactions and 32 genes.
Reactions are grouped by the subsystem they have in other AGORA2 strains.

1. 3-deoxy-D-manno-octulosonic-acid 8-phosphate synthease, reversible (KDOPSr), EC 2.5.1.55
   D-Arabinose 5-phosphate + H2O + Phosphoenolpyruvate <-> 3-Deoxy-D-manno-octulosonate 8-phosphate + phosphate  (cytoplasm)
   Genes: HK37_RS01965

2. 3-deoxy-manno-octulosonate-8-phosphatase (KDOPP), EC 3.1.3.45
   H2O + 3-Deoxy-D-manno-octulosonate 8-phosphate -> 3-Deoxy-D-manno-2-octulosonate + phosphate  (cytoplasm)
   Genes: WP_002918405.1 or HK37_RS15405

3. 3-deoxy-manno-octulosonate cytidylyltransferase (KDOCT2), EC 2.7.7.38
   CTP + 3-Deoxy-D-manno-2-octulosonate -> CMP-3-deoxy-D-manno-octulosonate + Diphosphate  (cytoplasm)
   Genes: WP_002898180.1 or HK37_RS02330 or WP_002889318.1 or HK37_RS12805

4. 3-deoxy-D-manno-octulosonic acid transferase (CDOSKT), EC 2.4.99.13
   CMP-3-deoxy-D-manno-octulosonate + KDO-lipid IV(A) <-> CMP + H+ + KDO(2)-lipid IV(A)  (cytoplasm)

5. Endotoxin Synthesis (lauroyl transferase) (EDTXS1), EC 2.3.1.-
   Dodecanoyl-ACP (n-C12:0ACP) + KDO(2)-lipid IV(A) -> acyl carrier protein + KDO(2)-lipid IV(A) with laurate  (cytoplasm)
   Genes: HK37_RS03440 or HK37_RS21780 or HK37_RS19220 or HK37_RS19030 or WP_004150825.1 or WP_002892400.1

6. Endotoxin Synthesis (myristoyl transferase) (EDTXS2), EC 2.3.1.-
   KDO(2)-lipid IV(A) with laurate + Myristoyl-ACP (n-C14:0ACP) -> acyl carrier protein + KDO(2)-lipid (A)  (cytoplasm)
   Genes: WP_002911442.1

7. heptosyltransferase I (LPS core synthesis) (HEPT1), EC 2.4.1.-
   ADP-L-glycero-D-manno-heptose + KDO(2)-lipid (A) -> ADP + H+ + heptosyl-kdo2-lipidA  (cytoplasm)
   Genes: HK37_RS09490

8. heptosyltransferase II (LPS core synthesis) (HEPT2), EC 2.4.1.-
   ADP-L-glycero-D-manno-heptose + heptosyl-kdo2-lipidA -> ADP + H+ + heptosyl-heptosyl-kdo2-lipidA  (cytoplasm)
   Genes: HK37_RS09495

9. LPS heptose kinase I (LPS core synthesis) (HEPK1), EC 2.7.1.166
   ATP + heptosyl-heptosyl-kdo2-lipidA -> ADP + H+ + phospho-heptosyl-heptosyl-kdo2-lipidA  (cytoplasm)

10. heptosyltransferase III (LPS core synthesis) (HEPT3), EC 2.4.1.-
   ADP-L-glycero-D-manno-heptose + phospho-heptosyl-heptosyl-kdo2-lipidA -> ADP + H+ + heptosyl-phospho-heptosyl-heptosyl-kdo2-lipidA  (cytoplasm)
   Genes: HK37_RS09465

11. LPS heptose kinase II (LPS core synthesis) (HEPK2), EC 2.7.1.167
   ATP + heptosyl-phospho-heptosyl-heptosyl-kdo2-lipidA -> ADP + H+ + phospho-heptosyl-phospho-heptosyl-heptosyl-kdo2-lipidA  (cytoplasm)

12. 3-deoxy-D-manno-octulosonic acid transferase III (LPS core biosynthesis) (MOAT3C), EC 2.4.99.12
   CMP-3-deoxy-D-manno-octulosonate + phospho-heptosyl-phospho-heptosyl-heptosyl-kdo2-lipidA -> CMP + H+ + kdo-phospho-heptosyl-phospho-heptosyl-heptosyl-kdo2-lipidA  (cytoplasm)
   Genes: HK37_RS09485

13. rhamnosyltransferase I (LPS core biosynthesis) (RHAT1), EC 2.4.1.-
   dTDP-L-rhamnose + kdo-phospho-heptosyl-phospho-heptosyl-heptosyl-kdo2-lipidA -> dTDP + H+ + inner core oligosaccharide lipid A (E coli)  (cytoplasm)

14. glucosyltransferase I (LPS core synthesis) (GLCTR1), EC 2.4.1.-
   inner core oligosaccharide lipid A (E coli) + UDPglucose -> glucosyl-inner core oligosaccharide lipid A + H+ + UDP  (cytoplasm)
   Genes: HK37_RS09460

15. galactosyltransferase I (LPS core synthesis) (GALT1), EC 2.4.1.-
   glucosyl-inner core oligosaccharide lipid A + UDPglucose -> galactosyl-glucosyl-inner core oligosaccharide lipid A + H+ + UDP  (cytoplasm)

16. glucosyltransferase II (LPS core synthesis) (GLCTR2), EC 2.4.1.-
   galactosyl-glucosyl-inner core oligosaccharide lipid A + UDPglucose -> glucosyl-galactosyl-glucosyl-inner core oligosaccharide lipid A + H+ + UDP  (cytoplasm)

17. glucosyltransferase III (LPS core synthesis) (GLCTR3), EC 2.4.1.-
   glucosyl-galactosyl-glucosyl-inner core oligosaccharide lipid A + UDPglucose -> glucosyl-glucosyl-galactosyl-glucosyl-inner core oligosaccharide lipid A + H+ + UDP  (cytoplasm)

18. heptosyltransferase IV (LPS core synthesis) (HEPT4), EC 2.4.1.56
   ADP-L-glycero-D-manno-heptose + glucosyl-glucosyl-galactosyl-glucosyl-inner core oligosaccharide lipid A -> ADP + core oligosaccharide lipid A + H+  (cytoplasm)

19. 3-deoxy-D-manno-octulosonic acid transferase (MOAT), EC 2.4.99.12
   CMP-3-deoxy-D-manno-octulosonate + 2,3,23-Tetrakis(beta-hydroxymyristoyl)-D-glucosaminyl-1,6-beta-D-glucosamine 1,4-bisphosphate -> CMP + H+ + KDO-lipid IV(A)  (cytoplasm)

20. sedoheptulose 7-phosphate isomerase (reversible) (S7PIr), EC 5.3.1.-
   Sedoheptulose 7-phosphate <-> D-Glycero-D-manno-heptose 7-phosphate  (cytoplasm)

21. D-glycero-D-manno-heptose 7-phosphate kinase (GMHEPK), EC 2.7.1.167, 2.7.7.70
   ATP + D-Glycero-D-manno-heptose 7-phosphate -> ADP + D-Glycero-D-manno-heptose 1,7-bisphosphate + H+  (cytoplasm)

22. D-glycero-D-manno-heptose 1,7-bisphosphate phosphatase (GMHEPPA), EC 3.1.3.82, 3.1.3.83
   D-Glycero-D-manno-heptose 1,7-bisphosphate + H2O -> D-Glycero-D-manno-heptose 1-phosphate + phosphate  (cytoplasm)
   Genes: HK37_RS21140 or WP_002911505.1

23. D-glycero-D-manno-hepose 1-phosphate adenyltransferase (GMHEPAT), EC 2.7.1.167, 2.7.7.70
   ATP + D-Glycero-D-manno-heptose 1-phosphate + H+ -> ADP-D-glycero-D-manno-heptose + Diphosphate  (cytoplasm)

24. ADP-D-glycero-D-manno-heptose epimerase (AGMHE), EC 5.1.3.20
   ADP-D-glycero-D-manno-heptose -> ADP-L-glycero-D-manno-heptose  (cytoplasm)
   Genes: HK37_RS09500

25. dTDP-4-dehydrorhamnose reductase, reversible (TDPDRRr), EC 1.1.1.133
   dTDP-4-dehydro-6-deoxy-L-mannose(2-) + H+ + NADPH <-> dTDP-L-rhamnose + NADP+  (cytoplasm)
   Genes: HK37_RS16805 or HK37_RS16805

26. UDP-3-O-acetylglucosamine deacetylase (UHGADA), EC 3.5.1.108
   H2O + UDP-3-O-(3-hydroxytetradecanoyl)-N-acetylglucosamine -> Acetate + UDP-3-O-(3-hydroxytetradecanoyl)-D-glucosamine  (cytoplasm)
   Genes: WP_002888632.1 or HK37_RS0128010

27. UDP-3-O-(3-hydroxymyristoyl)glucosamine acyltransferase (U23GAAT), EC 2.3.1.191
   (R)-3-Hydroxytetradecanoyl-[acyl-carrier protein] + UDP-3-O-(3-hydroxytetradecanoyl)-D-glucosamine -> acyl carrier protein + H+ + UDP-2,3-bis(3-hydroxytetradecanoyl)glucosamine  (cytoplasm)
   Genes: HK37_RS12825

28. Lipid A disaccaride synthase (LPADSS), EC 2.4.1.182
   2,3-Bis(3-hydroxytetradecanoyl)-beta-D-glucosaminyl 1-phosphate + UDP-2,3-bis(3-hydroxytetradecanoyl)glucosamine -> H+ + Lipid A Disaccharide + UDP  (cytoplasm)
   Genes: WP_002889374.1 or HK37_RS12840

29. Tetraacyldisaccharide 4kinase (TDSK), EC 2.7.1.130
   ATP + Lipid A Disaccharide -> ADP + H+ + 2,3,23-Tetrakis(beta-hydroxymyristoyl)-D-glucosaminyl-1,6-beta-D-glucosamine 1,4-bisphosphate  (cytoplasm)
   Genes: HK37_RS02315 or WP_002898174.1

30. UDP-sugar hydrolase (USHD), EC 3.6.1.45
   H2O + UDP-2,3-bis(3-hydroxytetradecanoyl)glucosamine -> 2 H+ + 2,3-Bis(3-hydroxytetradecanoyl)-beta-D-glucosaminyl 1-phosphate + UMP  (cytoplasm)
   Genes: HK37_RS03355 or WP_004151320.1

Genes: HK37_RS09500, HK37_RS03440, HK37_RS21780, HK37_RS19220, HK37_RS19030, WP_004150825.1, WP_002892400.1, WP_002911442.1, HK37_RS09460, HK37_RS21140, WP_002911505.1, HK37_RS09490, HK37_RS09495, HK37_RS09465, WP_002898180.1, HK37_RS02330, WP_002889318.1, HK37_RS12805, WP_002918405.1, HK37_RS15405, HK37_RS01965, WP_002889374.1, HK37_RS12840, HK37_RS09485, HK37_RS16805, HK37_RS02315, WP_002898174.1, HK37_RS12825, WP_002888632.1, HK37_RS0128010, HK37_RS03355, WP_004151320.1